Organism: Mus musculus
Category: Metabolite Pathway / Metabolic

Reactions among these elements
1. Dihydroxyacetone phosphate + NADH => Glycerol 3-phosphate + NAD; catalyst: Glycerol-3-phosphate dehydrogenase [NAD(+)], cytoplasmic (Gpd1)
2. Heneicosanoyl-CoA + Glycerol 3-phosphate => Coenzyme A + LysoPA(21:0/0:0); catalyst: Glycerol-3-phosphate acyltransferase (Gpam)
3. LysoPA(21:0/0:0) + Nonadecanoyl-CoA => Coenzyme A + PA(21:0/19:0); catalyst: 1-Acyl-sn-glycerol-3-phosphate acyltransferase
4. PA(21:0/19:0) + Water => DG(21:0/19:0/0:0) + Phosphate; catalyst: Phosphatidate phosphatase
5. DG(21:0/19:0/0:0) + Isoheneicosanoyl-CoA => TG(21:0/19:0/i-21:0) + Coenzyme A; catalyst: Diacylglycerol O-acyltransferase

Proteins
Glycerol-3-phosphate dehydrogenase [NAD(+)], cytoplasmic (Gpd1, P13707); Glycerol-3-phosphate dehydrogenase [NAD(+)], cytoplasmic (Gpd1, Q5DTS5); Glycerol-3-phosphate acyltransferase; 1-acyl-sn-glycerol-3-phosphate acyltransferase

Genes in the diagram
Gpam, Agpat1, Lpin1, Dgat1

Metabolites
Coenzyme A; DG(21:0/19:0/0:0); Dihydroxyacetone phosphate; Glycerol 3-phosphate; Heneicosanoyl-CoA; Hydrogen Ion; Isoheneicosanoyl-CoA; LysoPA(21:0/0:0); NAD; NADH; Nonadecanoyl-CoA; PA(21:0/19:0); Phosphate; TG(21:0/19:0/i-21:0); Water

Summary
A triglyceride (TG, triacylglycerol, TAG, or triacylglyceride) is an ester derived from glycerol and three fatty acids. Triglycerides are the main constituents of body fat in humans and other animals, as well as vegetable fat. They are also present in the blood to enable the bidirectional transference of adipose fat and blood glucose from the liver, and are a major component of human skin oils. (Wikipedia) De novo biosynthesis of triglycerides is also known as the phosphatidic acid pathway, and it is mainly associated with the liver and adipose tissue. All membrane-localized enzymes are coloured dark green in the image. First, dihydroxyacetone phosphate (or glycerone phosphate) from glycolysis is used by the cytosolic enzyme glycerol-3-phosphate dehydrogenase [NAD(+)] to synthesize sn-glycerol 3-phosphate. Second, the mitochondrial outer membrane enzyme glycerol-3-phosphate acyltransferase esterifies an acyl-group to the sn-1 position of sn-glycerol 3-phosphate to form 1-acyl-sn-glycerol 3-phosphate (lysophosphatidic acid or LPA). The next three steps are localized to the endoplasmic reticulum membrane. The enzyme 1-acyl-sn-glycerol-3-phosphate acyltransferase converts LPA into phosphatidic acid (1,2-diacyl-sn-glycerol 3-phosphate) by esterifying an acyl-group to the sn-2 position of the glycerol backbone. Next, magnesium-dependent phosphatidate phosphatase catalyzes the conversion of phosphatidic acid into diacylglycerol. Last, the enzyme diacylglycerol O-acyltransferase synthesizes triacylglycerol from diacylglycerol and a fatty acyl-CoA.

References
PMID 3027100, PMID 3755721, PMID 3015943, PMID 1721057, PMID 16682971, PMID 16141072, PMID 9299423, PMID 14656967, PMID 15367102, PMID 11792863, PMID 11138012, PMID 9789033

Pathway: De Novo Triacylglycerol Biosynthesis TG(21:0/19:0/i-21:0) (SMP0141670)